A KEGG organism pathway
Organism: Actinomyces sp. oral taxon 414 (Prokaryotes > Bacteria > Actinomycetota > Actinomyces)
Derived from the reference map by orthology, which does not show that the pathway is active here.

[Genes]
AM609_00880: exonuclease [K02342; EC 2.7.7.7]
AM609_02270: DNA polymerase III subunit epsilon [K02342; EC 2.7.7.7]
AM609_05515: DNA polymerase III subunit epsilon [K02342; EC 2.7.7.7]
AM609_03915: DNA polymerase III subunit alpha [K02337; EC 2.7.7.7]
AM609_13195: hypothetical protein [K02343; EC 2.7.7.7]
AM609_15245: DNA polymerase III subunit delta' [K02341; EC 2.7.7.7]
AM609_05050: DNA polymerase III subunit delta [K02340; EC 2.7.7.7]
AM609_14200: DNA polymerase III subunit beta [K02338; EC 2.7.7.7]
AM609_14520: helicase DnaB [K02314; EC 5.6.2.3]
AM609_07560: DNA primase [K02316; EC 2.7.7.101]
AM609_14485: single-stranded DNA-binding protein [K03111]
AM609_02290: ribonuclease H [K03469; EC 3.1.26.4]
AM609_08115: ribonuclease HII [K03470; EC 3.1.26.4]
AM609_05895: DNA polymerase I [K02335; EC 2.7.7.7]
AM609_08755: aromatic ring-opening dioxygenase LigA [K01972; EC 6.5.1.2]

This pathway is DNA replication - Actinomyces sp. oral taxon 414.
KEGG pathway acq03030
Class: Genetic Information Processing > Replication and repair
